P1_B11 (Mvgnu/glyclact): Exchange and demand reactions
Organism: an organism or community that the file does not name
14 reactions.

Boundary reactions, extracellular space, both ways: Trans 4 Hydroxy L proline; D-Allose; Cellobiose; D-Malate; D-Mannitol 1-phosphate; Propanoyl phosphate; L-Rhamnose.
Boundary reactions, cytosol, leaves the system: P-Cresol; 4-Hydroxy-benzyl alcohol; 5'-deoxyribose; S-Adenosyl-4-methylthio-2-oxobutanoate; Heme O C49H56FeN4O5; Lipoate (protein bound); Siroheme.